M_barkeri_model_iMG746_trimmed (PhysiCelldFBA/PhysiCelldFBA): Central Metabolism
Organism: an organism or community that the file does not name
31 reactions and 53 genes.

- Acetyl-phosphate + H2O → Acetate + H + Phosphate in the cytoplasm. acylphosphatase 2 (EC 3.6.1.7), encoded by Mbar_A3282.
- Formaldehyde + H2O + Nicotinamide-adenine-dinucleotide → Formate + 2 H + Nicotinamide-adenine-dinucleotide--reduced in the cytoplasm. aldehyde dehydrogenase formaldehyde NAD (EC 1.2.1.46), encoded by Mbar_A0774 and Mbar_A0775.
- L-Malate + Nicotinamide-adenine-dinucleotide ⇌ CO2 + Nicotinamide-adenine-dinucleotide--reduced + Pyruvate in the cytoplasm. malic enzyme (EC 1.1.1.38, 1.1.1.39), encoded by Mbar_A3045.
- H2O + 2 Nicotinamide-adenine-dinucleotide + UDPglucose ⇌ 3 H + 2 Nicotinamide-adenine-dinucleotide--reduced + UDP-D-glucuronate in the cytoplasm. UDPglucose 6 dehydrogenase, encoded by Mbar_A1120 or Mbar_A1119.
- Coenzyme-A + 2 ferredoxin-oxidized-24Fe-4S + Pyruvate ⇌ Acetyl-CoA + CO2 + 2 ferredoxin-reduced-24Fe-4S + H in the cytoplasm. pyruvate synthase, encoded by Mbar_A1002 and Mbar_A1000 and Mbar_A1001 and (Mbar_A3180 or Mbar_A0999).
- ATP + Phosphate + Pyruvate → AMP + H + Phosphoenolpyruvate + Diphosphate in the cytoplasm. Pyruvate phosphate dikinase (EC 2.7.9.1), encoded by Mbar_A1396.
- Formaldehyde + H + Pyruvate → CO2 + Acetol in the cytoplasm. Hydroxyacetone synthase, encoded by (Mbar_A0218 or Mbar_A0428 or Mbar_A0438 or Mbar_A2541) and Mbar_A0219.
- coenzyme-ferredoxin-420-2-reduced + Methylglyoxal ⇌ coenzyme-ferredoxin-420-2-oxidized + H + Acetol in the cytoplasm. Acetol oxidation, encoded by Mbar_A0763 or Mbar_A2639 or Mbar_A3350.
- coenzyme-ferredoxin-420-2-reduced + Methylglyoxal ⇌ coenzyme-ferredoxin-420-2-oxidized + H + L-Lactaldehyde in the cytoplasm. Alcohol dehydrogenase (L-lactaldehyde by F420), no gene assigned.
- Acetaldehyde + H2O + Nicotinamide-adenine-dinucleotide → Acetate + 2 H + Nicotinamide-adenine-dinucleotide--reduced in the cytoplasm. aldehyde dehydrogenase acetaldehyde NAD (EC 1.2.1.3, 1.2.1.5), encoded by Mbar_A2387.
- 2 Putrescine → sym-Homospermidine + Ammonium in the cytoplasm. homospermidine synthase (EC 2.5.1.44), encoded by Mbar_A2685.
- GDP + H + D-Mannose-1-phosphate ⇌ GDP-D-mannose + Phosphate in the cytoplasm. mannose 1 phosphate guanylyltransferase GDP reversible, encoded by Mbar_A0229 or Mbar_A1937.
- H2O + Diphosphate → H + 2 Phosphate in the cytoplasm. inorganic diphosphatase (EC 3.6.1.1), encoded by Mbar_A1481 or Mbar_A3712.
- CO2 + H2O + D-Ribulose-1-5-bisphosphate → 2 3-Phospho-D-glycerate + 2 H in the cytoplasm. ribulose bisphosphate carboxylase (EC 4.1.1.39), encoded by Mbar_A0902.
- GTP + H + D-Mannose-1-phosphate → GDP-D-mannose + Diphosphate in the cytoplasm. GTP:alpha-D-mannose-1-phosphate guanylyltransferase (EC 2.7.7.13), encoded by Mbar_A0229 or Mbar_A1937.
- CTP + Riboflavin ⇌ CDP + FMN + H in the cytoplasm. CTP:riboflavin 5'-phosphotransferase, encoded by Mbar_A1523.
- H2O + 1D-myo-Inositol 3-phosphate → myo-Inositol + Phosphate in the cytoplasm. myo-inositol 3-phosphatase (EC 3.1.3.25), encoded by Mbar_A2190.
- D-Fructose-1-6-bisphosphate + H2O → D-Fructose-1-phosphate + Phosphate in the cytoplasm. Fructose 1 phosphate synthase, no gene assigned.
- D-Fructose-1-phosphate ⇌ Dihydroxyacetone-phosphate + D-Glyceraldehyde in the cytoplasm. D Fructose 1 phosphate D glyceraldehyde 3 phosphate lyase (EC 4.1.2.13), encoded by Mbar_A0753 or Mbar_A0920.
- D-Fructose-1-phosphate + Methylglyoxal ⇌ 6-deoxy-5-ketofructose-1-phosphate + D-Glyceraldehyde in the cytoplasm. 6 deoxy 5 ketofructose 1 phosphate synthase 3 (from f1p), encoded by Mbar_A0176 or Mbar_A2224.
- D-Fructose-1-6-bisphosphate + Methylglyoxal ⇌ 6-deoxy-5-ketofructose-1-phosphate + Glyceraldehyde-3-phosphate in the cytoplasm. 6 deoxy 5 ketofructose 1 phosphate synthase 2 (from fdp) (EC 2.2.1.11), encoded by Mbar_A0176 or Mbar_A2224.
- Glyceraldehyde-3-phosphate → Phosphate + Methylglyoxal in the cytoplasm. 6 deoxy 5 ketofructose 1 phosphate synthase 3 (from f1p), encoded by Mbar_A0934.
- D-Glyceraldehyde + H + Nicotinamide-adenine-dinucleotide-phosphate--reduced → Glycerol + Nicotinamide-adenine-dinucleotide-phosphate in the cytoplasm. Glycerol:NADP+ oxidoreductase (EC 1.1.1.2, 1.1.1.21, 1.1.1.372), encoded by Mbar_A0771 or Mbar_A2344.
- Formaldehyde + D-Ribulose-5-phosphate ⇌ Arabino-3-hexulose-6-P in the cytoplasm. Ribulose-5-P Synthetase, encoded by Mbar_A0935.
- Arabino-3-hexulose-6-P ⇌ D-Fructose-6-phosphate in the cytoplasm. Arabino-3-hexulose-6-P Isomerase, encoded by Mbar_A3132.
- D-Glucose-1-phosphate + H + UTP → Diphosphate + UDPglucose in the cytoplasm. UTP glucose 1 phosphate uridylyltransferase irreversible (EC 2.7.7.64, 2.7.7.9), encoded by Mbar_A1121 or Mbar_A2905.
- UDPglucose → Glycogen + H + UDP in the cytoplasm. glycogen synthase UDPGlc, encoded by Mbar_A0296.
- Glycogen + H2O → D-Glucose in the cytoplasm. glucan 1 4 alpha glucosidase, encoded by Mbar_A0540 or Mbar_A1916.
- Glycogen + Phosphate → D-Glucose-1-phosphate in the cytoplasm. glycogen phosphorylase, encoded by Mbar_A1369 or Mbar_A3653 or Mbar_A3640 or Mbar_A2997.
- D-Glucose-1-phosphate ⇌ D-Glucose-6-phosphate in the cytoplasm. phosphoglucomutase (EC 5.4.2.2, 5.4.2.5, 5.4.2.8), encoded by Mbar_A0192 or Mbar_A0742 or Mbar_A2021.
- UDPglucose ⇌ UDPgalactose in the cytoplasm. UDPglucose 4 epimerase (EC 5.1.3.2), encoded by Mbar_A0021 or Mbar_A0036 or Mbar_A1122.

Genes: Mbar_A3282, Mbar_A0774, Mbar_A0775, Mbar_A2387, Mbar_A0753, Mbar_A0920, Mbar_A1121, Mbar_A2905, Mbar_A0540, Mbar_A1916, Mbar_A1369, Mbar_A3653, Mbar_A3640, Mbar_A2997, Mbar_A0296, Mbar_A2685, Mbar_A0229, Mbar_A1937, Mbar_A3045, Mbar_A0192, Mbar_A0742, Mbar_A2021, Mbar_A1002, Mbar_A1000, Mbar_A1001, Mbar_A3180, Mbar_A0999, Mbar_A1481, Mbar_A3712, Mbar_A1396, Mbar_A0902, Mbar_A0021, Mbar_A0036, Mbar_A1122, Mbar_A1120, Mbar_A1119, Mbar_A1523, Mbar_A2190, Mbar_A0176, Mbar_A2224, Mbar_A0934, Mbar_A0218, Mbar_A0428, Mbar_A0438, Mbar_A2541, Mbar_A0219, Mbar_A0763, Mbar_A2639, Mbar_A3350, Mbar_A3132, Mbar_A0935, Mbar_A0771, Mbar_A2344